Monobactam biosynthesis in an organism or community that the file does not name
Subsystem of sboModelWorkspacePreProteins (franciscozorrilla/Chalmers-iGEM2018), a genome-scale metabolic model of an organism or community that the file does not name. It holds 3 reactions and 3 genes.

1. aspartate kinase, EC 2.7.2.4
   ATP + L-aspartate -> 4-phospho-L-aspartate + ADP  (cytoplasm)
   Genes: KQC44364.1
   Note: Reaction included by getModelFromHomology

2. aspartate-semialdehyde dehydrogenase, EC 1.2.1.11
   4-phospho-L-aspartate + H+ + NADPH -> L-aspartate 4-semialdehyde + NADP(+) + phosphate  (cytoplasm)
   Genes: KQC44820.1
   Note: Reaction included by getModelFromHomology

3. sulfate adenylyltransferase, EC 2.7.7.4
   ATP + H+ + sulphate -> 5'-adenylyl sulfate + diphosphate  (cytoplasm)
   Genes: KQC42964.1
   Note: Reaction included by getModelFromHomology